Prevotella_sp._TF2-5_[PrespTF25_FD]-draft (thh32/MiMiC2): formaldehyde assimilation II (assimilatory RuMP Cycle)
Organism: Prevotella sp.
25 reactions and 3 genes.

1. ATP:D-fructose-6-phosphate 1-phosphotransferase, EC 2.7.1.11
   ATP + D-fructose-6-phosphate => H+ + ADP + D-fructose-1,6-bisphosphate  (cytosol)
   Genes: scaffold00002_349188_350156

2. CTP:D-fructose-6-phosphate 1-phosphotransferase, EC 2.7.1.11
   CTP + D-fructose-6-phosphate => H+ + D-fructose-1,6-bisphosphate + CDP  (cytosol)
   Genes: scaffold00002_349188_350156

3. UTP:D-fructose-6-phosphate 1-phosphotransferase, EC 2.7.1.11
   UTP + D-fructose-6-phosphate => H+ + D-fructose-1,6-bisphosphate + UDP  (cytosol)
   Genes: scaffold00002_349188_350156

4. ITP:D-fructose-6-phosphate 1-phosphotransferase, EC 2.7.1.11
   D-fructose-6-phosphate + ITP => H+ + D-fructose-1,6-bisphosphate + IDP  (cytosol)
   Genes: scaffold00002_349188_350156

5. ATP:D-tagatose-6-phosphate 1-phosphotransferase, EC 2.7.1.11
   ATP + D-Tagatose 6-phosphate => H+ + ADP + D-Tagatose 1,6-biphosphate  (cytosol)
   Genes: scaffold00002_349188_350156

6. CTP:D-Tagatose 6-phosphate 1-phosphotransferase, EC 2.7.1.11
   CTP + D-Tagatose 6-phosphate => H+ + CDP + D-Tagatose 1,6-biphosphate  (cytosol)
   Genes: scaffold00002_349188_350156

7. UTP:D-Tagatose 6-phosphate 1-phosphotransferase, EC 2.7.1.11
   UTP + D-Tagatose 6-phosphate => H+ + UDP + D-Tagatose 1,6-biphosphate  (cytosol)
   Genes: scaffold00002_349188_350156

8. ITP:D-Tagatose 6-phosphate 1-phosphotransferase, EC 2.7.1.11
   ITP + D-Tagatose 6-phosphate => H+ + IDP + D-Tagatose 1,6-biphosphate  (cytosol)
   Genes: scaffold00002_349188_350156

9. CTP:D-fructose-6-phosphate 1-phosphotransferase, EC 2.7.1.11
   CTP + 6-O-phosphonato-beta-D-fructofuranose => H+ + CDP + 1,6-di-O-phosphonato-beta-D-fructofuranose  (cytosol)
   Genes: scaffold00002_349188_350156

10. UTP:D-fructose-6-phosphate 1-phosphotransferase, EC 2.7.1.11
   UTP + 6-O-phosphonato-beta-D-fructofuranose => H+ + UDP + 1,6-di-O-phosphonato-beta-D-fructofuranose  (cytosol)
   Genes: scaffold00002_349188_350156

11. ITP:D-fructose-6-phosphate 1-phosphotransferase, EC 2.7.1.11
   ITP + 6-O-phosphonato-beta-D-fructofuranose => H+ + IDP + 1,6-di-O-phosphonato-beta-D-fructofuranose  (cytosol)
   Genes: scaffold00002_349188_350156

12. ATP:D-fructose-6-phosphate 1-phosphotransferase, EC 2.7.1.11
   ATP + 6-O-phosphonato-beta-D-fructofuranose => H+ + ADP + 1,6-di-O-phosphonato-beta-D-fructofuranose  (cytosol)
   Genes: scaffold00002_349188_350156

13. D-Fructose 6-phosphate:D-glyceraldehyde-3-phosphate glycolaldehyde transferase, EC 2.2.1.1
   D-fructose-6-phosphate + Glyceraldehyde3-phosphate <=> D-Xylulose5-phosphate + D-Erythrose4-phosphate  (cytosol)
   Genes: scaffold00006_5303_6205 or scaffold00013_50752_51672

14. Sedoheptulose-7-phosphate:D-glyceraldehyde-3-phosphate glycolaldehyde transferase, EC 2.2.1.1
   Glyceraldehyde3-phosphate + Sedoheptulose7-phosphate <=> ribose-5-phosphate + D-Xylulose5-phosphate  (cytosol)
   Genes: scaffold00006_5303_6205 or scaffold00013_50752_51672

15. sedoheptulose-7-phosphate:D-glyceraldehyde-3-phosphate glycolaldehydetransferase, EC 2.2.1.1
   ribose-5-phosphate + Aminofructose 6-phosphate <=> Sedoheptulose7-phosphate + Iminoerythrose 4-phosphate  (cytosol)
   Genes: scaffold00006_5303_6205 or scaffold00013_50752_51672

16. ATP:Sedoheptulose 7-phosphate 1-phosphotransferase, EC 2.7.1.11
   ATP + Sedoheptulose7-phosphate => H+ + ADP + Sedoheptulose 1,7-bisphosphate  (cytosol)
   Genes: scaffold00002_349188_350156

17. CTP:Sedoheptulose 7-phosphate 1-phosphotransferase, EC 2.7.1.11
   CTP + Sedoheptulose7-phosphate => H+ + CDP + Sedoheptulose 1,7-bisphosphate  (cytosol)
   Genes: scaffold00002_349188_350156

18. UTP:Sedoheptulose 7-phosphate 1-phosphotransferase, EC 2.7.1.11
   UTP + Sedoheptulose7-phosphate => H+ + UDP + Sedoheptulose 1,7-bisphosphate  (cytosol)
   Genes: scaffold00002_349188_350156

19. ITP:Sedoheptulose 7-phosphate 1-phosphotransferase, EC 2.7.1.11
   ITP + Sedoheptulose7-phosphate => H+ + IDP + Sedoheptulose 1,7-bisphosphate  (cytosol)
   Genes: scaffold00002_349188_350156

20. D-Sedoheptulose-7-phosphate:thiamin diphosphate glycolaldehydetransferase, EC 2.2.1.1
   Sedoheptulose7-phosphate + TPP <=> ribose-5-phosphate + 2-(1,2-Dihydroxyethyl)-TPP  (cytosol)
   Genes: scaffold00006_5303_6205 or scaffold00013_50752_51672

21. D-xylulose-5-phosphate:thiamin diphosphate glycolaldehydetransferase, EC 2.2.1.1
   D-Xylulose5-phosphate + TPP <=> Glyceraldehyde3-phosphate + 2-(1,2-Dihydroxyethyl)-TPP  (cytosol)
   Genes: scaffold00006_5303_6205 or scaffold00013_50752_51672

22. Sedoheptulose-7-phosphate:D-glyceraldehyde-3-phosphate glycolaldehyde transferase, EC 2.2.1.1
   Glyceraldehyde3-phosphate + Sedoheptulose7-phosphate <=> D-Xylulose5-phosphate + alpha-D-Ribose 5-phosphate  (cytosol)
   Genes: scaffold00006_5303_6205 or scaffold00013_50752_51672

23. beta-D-Fructose 6-phosphate:D-glyceraldehyde-3-phosphate glycolaldehyde transferase, EC 2.2.1.1
   Glyceraldehyde3-phosphate + 6-O-phosphonato-beta-D-fructofuranose <=> D-Xylulose5-phosphate + D-Erythrose4-phosphate  (cytosol)
   Genes: scaffold00006_5303_6205 or scaffold00013_50752_51672

24. sedoheptulose-7-phosphate:D-glyceraldehyde-3-phosphate glycolaldehydetransferase, EC 2.2.1.1
   Aminofructose 6-phosphate + alpha-D-Ribose 5-phosphate <=> Sedoheptulose7-phosphate + Iminoerythrose 4-phosphate  (cytosol)
   Genes: scaffold00006_5303_6205 or scaffold00013_50752_51672

25. D-Sedoheptulose-7-phosphate:thiamin diphosphate glycolaldehydetransferase, EC 2.2.1.1
   Sedoheptulose7-phosphate + TPP <=> 2-(1,2-Dihydroxyethyl)-TPP + alpha-D-Ribose 5-phosphate  (cytosol)
   Genes: scaffold00006_5303_6205 or scaffold00013_50752_51672